One subsystem of AGORA2 Enterococcus faecium 1231410, a genome-scale metabolic model of Enterococcus faecium 1231410, version 2.01: 13 reactions and 14 genes.

- 2-Deoxy-5-hydroxymethylcytidine-5-diphosphate + ATP <-> 2-Deoxy-5-hydroxymethylcytidine-5-triphosphate + ADP in the cytosol. ATP:2-deoxy-5-hydroxymethylcytidine-5-diphosphate phosphotransferase, encoded by WP_002293327.1.
- dCMP + H2O + H+ -> dUMP + Ammonium in the cytosol. dCMP deaminase irreversible, encoded by EFTG_RS08775.
- dCTP + 2 H2O -> dUMP + Ammonium + Diphosphate in the cytosol. dCTP aminohydrolase (dUMP-forming), encoded by E6A31_RS00255 or EFTG_RS13215.
- Deoxycytidine + H2O + H+ -> Deoxyuridine + Ammonium in the cytosol. Deoxycytidine Deaminase (EC 3.5.4.5), encoded by (EFTG_RS13215 or E6A31_RS00255) or EFTG_RS11295.
- (S)-dihydroorotate + NAD+ -> H+ + NADH + Orotate in the cytosol. NAD dependent dihydoorotic acid dehydrogenase, encoded by 565660.4.157_11.peg or 565660.4.158_10.peg or 565660.4.159_10.peg.
- 5,6-dihydrouracil + H2O -> N-carbamoyl-beta-alaninate + H+ in the cytosol. Dihydropyrimidinase (5, 6-Dihydrouracil) (EC 3.5.2.2), encoded by EFTG_RS17435.
- dUTP + H2O -> dUMP + H+ + Diphosphate in the cytosol. DUTP Diphosphatase (EC 3.6.1.-, 3.6.1.23, 3.6.1.9), encoded by EFTG_RS18340.
- 5,6-dihydrouracil + NAD+ -> H+ + NADH + uracil in the cytosol. 5, 6-Dihydrouracil:NAD+ Oxidoreductase (EC 1.3.1.1), encoded by EFTG_RS07235 or E6A31_RS07455.
- phosphate + Uridine <-> alpha-D-Ribose 1-phosphate + uracil in the cytosol. Pyrimidine-Nucleoside Phosphorylase (Uracil) (EC 2.4.2.2, 2.4.2.3), encoded by E6A31_RS00245 or EFTG_RS13205.
- cytosine + alpha-D-Ribose 1-phosphate <-> Cytidine + phosphate in the cytosol. pyrimidine nucleoside phosphorylase cytosine (EC 2.4.2.2), encoded by E6A31_RS00245 or EFTG_RS13205.
- Cytidine + H2O + H+ -> Ammonium + Uridine in the cytosol. Cytidine Deaminase (EC 3.5.4.5), encoded by (EFTG_RS13215 or E6A31_RS00255) or EFTG_RS11295.
- H+ + NADH + Thymine -> 5,6-dihydrothymine + NAD+ in the cytosol. 5, 6-Dihydrothymine:NAD+ Oxidoreductase (EC 1.3.1.1), encoded by E6A31_RS07455 or EFTG_RS07235.
- 5,6-dihydrothymine + H2O -> 3-Ureidoisobutyrate + H+ in the cytosol. Dihydropyrimidinase (Dihydrothymine) (EC 3.5.2.2), encoded by EFTG_RS17435.

Genes: WP_002293327.1, EFTG_RS13215, E6A31_RS00255, EFTG_RS11295, EFTG_RS08775, 565660.4.157_11.peg, 565660.4.158_10.peg, 565660.4.159_10.peg, EFTG_RS17435, EFTG_RS18340, E6A31_RS00245, EFTG_RS13205, EFTG_RS07235, E6A31_RS07455

Subsystem: Pyrimidine catabolism